Pathway: Pertussis - Hydrogenophaga sp. RAC07
KEGG pathway hyr05133
Organism: Hydrogenophaga sp. RAC07 (Prokaryotes > Bacteria > Betaproteobacteria > Hydrogenophaga)
Derived from the reference map by orthology, which does not show that the pathway is active here.
Only part of this genome's gene assignments is listed here.
Class: Human Diseases > Infectious disease: bacterial

## Genes
  BSY239_2560: type I secretion outer membrane, TolC family protein [K12340]
